Ubiquinone synthesis in Homo sapiens
Subsystem of blankName (saracardoso/Metabolic_Models), a genome-scale metabolic model of Homo sapiens. It holds 10 reactions and 3 genes.

1. 3- (4-Hydroxyphenyl-)Lactate Formation
   4-hydroxyphenylpyruvate + H+ + NADH → NAD+ + 4-hydroxyphenyllactate  (mitochondria)
   Evidence: PMID 11583838, 12232327

2. 4-Hydroxycinnamate Formation
   4-hydroxyphenyllactate → H2O + 4-coumarate  (mitochondria)
   Evidence: PMID 11583838, 12232327

3. P-Coumaroyl Coenzyme A Formation, EC 6.2.1.12
   ATP + CoA + 4-coumarate → AMP + PPi + 4-coumaroyl-CoA  (mitochondria)
   Evidence: PMID 11583838, 12232327

4. 4-Hydroxybenzoyl Coenzyme A Formation
   CoA + H2O + NAD+ + 4-coumaroyl-CoA → acetyl-CoA + H+ + NADH + 4-hydroxybenzoyl-CoA  (mitochondria)
   Evidence: PMID 11583838, 12232327

5. 4-Hydroxybenzoate Formation
   H2O + 4-hydroxybenzoyl-CoA → 4-hydroxybenzoate + CoA + H+  (mitochondria)
   Evidence: PMID 11583838, 12232327

6. Hydroxylation of 3-Decaprenyl-4-Hydroxybenzoate (NADH)
   3-decaprenyl-4-hydroxybenzoate + H+ + NADH + O2 → 3,4-dihydroxy-5-all-trans-decaprenylbenzoate + H2O + NAD+  (mitochondria)
   Evidence: PMID 11051212

7. Ubiquinone Biosynthesis Monooxgenase Coq6
   2-methoxy-6-(all-trans-decaprenyl)phenol + O2 → H2O + 2-Decaprenyl-6-Methoxy-1,4-Benzoquinone  (mitochondria)
   Genes: COQ6
   Evidence: PMID 11051212, 1965190, 7380842

8. Ubiquinone Biosynthesis Methyltransferase Coq5
   SAM + 2-Decaprenyl-6-Methoxy-1,4-Benzoquinone → H+ + SAH + 2-Decaprenyl-6-Methoxy-3-Methyl-1,4-Benzoquinone  (mitochondria)
   Evidence: PMID 10777520, 1965190, 7380842

9. Ubiquinone Biosynthesis Coq7, EC 3.1.1.1
   H+ + NADPH + O2 + 2-Decaprenyl-6-Methoxy-3-Methyl-1,4-Benzoquinone → H2O + NADP+ + 2-Decaprenyl-5-Hydroxy-6-Methoxy-3-Methyl-1,4-Benzoquinone  (mitochondria)
   Genes: COQ7
   Evidence: PMID 11051212, 1965190, 7380842

10. Methyltransferase Coq3
   SAM + 2-Decaprenyl-5-Hydroxy-6-Methoxy-3-Methyl-1,4-Benzoquinone → H+ + SAH + ubiquinone  (mitochondria)
   Genes: COQ3
   Evidence: PMID 10777520, 11051212, 1965190, 7380842

Genes: COQ3, COQ6, COQ7